One subsystem of 2751_or_mb1_mdr_rdr_dp_mb2_lib_bz_fix (JorgeAEP/JorgeEspejel_MasterThesis), a genome-scale metabolic model of an organism or community that the file does not name: 6 reactions and 9 genes.
The model file names no subsystems; reactions are grouped by the subsystem or pathway that their identifiers have in BiGG, VMH, KEGG or MetaCyc, so a group may be only a fragment of its pathway.

1. Allantoin transport in via proton symport
   Allantoin [extracellular space] + H+ [extracellular space] => Allantoin [cytosol] + H+ [cytosol]
   Genes: MPMADM_02384 or MPMADM_05037

2. ATAH_1
   Allantoate + H2O <=> (-)-Ureidoglycolate + Urea  (cytosol)
   Genes: MPMADM_04811

3. Deoxyadenosine kinase, EC 2.7.1.145, 2.7.1.74, 2.7.1.76
   ATP + Deoxyadenosine => ADP + DAMP + H+  (cytosol)
   Genes: MPMADM_00484 or MPMADM_03816

4. Deoxyguanosine kinase, EC 2.7.1.113, 2.7.1.145, 2.7.1.74
   ATP + Deoxyguanosine => ADP + DGMP + H+  (cytosol)
   Genes: MPMADM_00483 or MPMADM_03816 or MPMADM_00484

5. Ribosylpyrimidine nucleosidase, EC 3.2.2.1, 3.2.2.8
   Guanosine + H2O => Guanine + D-Ribose  (cytosol)
   Genes: MPMADM_04180 or MPMADM_05256

6. Nucleoside diphosphate kinase  ATPIDP, EC 2.7.4.6
   ATP + IDP <=> ADP + ITP  (cytosol)
   Genes: MPMADM_01467

Genes: MPMADM_02384, MPMADM_05037, MPMADM_04811, MPMADM_00484, MPMADM_03816, MPMADM_00483, MPMADM_04180, MPMADM_05256, MPMADM_01467

Subsystem: Purine metabolism